Benzoate degradation in Campylobacter jejuni subsp. jejuni PT14
Subsystem of Path2Models BMID000000142063, a genome-scale metabolic model of Campylobacter jejuni subsp. jejuni PT14. It holds 1 reaction and 1 gene.
The model assigns no subsystems; reactions are grouped by the KEGG pathway of their KEGG reaction, so a group may be only a fragment of its pathway. Arrows are two-way because the pipeline did not curate directions.

1. R03966, EC 5.3.2.-, 5.3.2.6
   (3E)-2-oxohex-3-enedioate ⇌ (3E)-2-oxohex-3-enedioate  (intracellular)
   Genes: A911_01305
   KEGG R03966